ecModel_batch (SysBioChalmers/EnzymeConstrained_humanModels): genome-scale metabolic model of Homo sapiens
File ecModel_batch.mat in the GitHub repository SysBioChalmers/EnzymeConstrained_humanModels.
Automatically generated model for ACH_000861

The model has 22695 reactions, 9996 metabolites and 2195 genes. Metabolites by compartment: cytosol 3212, extracellular 2700, mitochondria 1219, endoplasmic reticulum 818, boundary 609, peroxisome 556, lysosome 416, Golgi apparatus 313, nucleus 152, inner mitochondria 1.

Subsystems (reactions, genes):
- Transport reactions: 3275, 360
- Reactions with no subsystem: 1972, 1972
- Exchange/demand reactions: 1202, 0
- Leukotriene metabolism: 1047, 122
- Fatty acid oxidation: 933, 58
- Estrogen metabolism: 794, 32
- Fatty acid activation (cytosolic): 706, 7
- Fatty acid activation (endoplasmic reticular): 658, 7
- Arachidonic acid metabolism: 512, 60
- Purine metabolism: 446, 94
- Nucleotide metabolism: 435, 133
- Carnitine shuttle (mitochondrial): 427, 6
- Isolated: 383, 374
- Vitamin E metabolism: 358, 31
- Glycerolipid metabolism: 358, 41
- Carnitine shuttle (cytosolic): 330, 2
- Inositol phosphate metabolism: 318, 84
- Pyrimidine metabolism: 314, 60
- Acyl-CoA hydrolysis: 302, 6
- Beta oxidation of even-chain fatty acids (mitochondrial): 300, 12
- Carnitine shuttle (endoplasmic reticular): 293, 6
- Glycerophospholipid metabolism: 292, 78
- Metabolism of xenobiotics by cytochrome P450: 273, 37
- Keratan sulfate biosynthesis: 225, 15
- Bile acid biosynthesis: 220, 68
- Phenylalanine, tyrosine and tryptophan biosynthesis: 212, 51
- Sphingolipid metabolism: 209, 102
- Prostaglandin biosynthesis: 208, 28
- Omega-3 fatty acid metabolism: 189, 38
- Lysine metabolism: 179, 46
- Keratan sulfate degradation: 173, 13
- N-glycan metabolism: 168, 64
- Tricarboxylic acid cycle and glyoxylate/dicarboxylate metabolism: 147, 45
- Glycosphingolipid metabolism: 142, 53
- Protein modification: 138, 138
- Drug metabolism: 132, 23
- Formation and hydrolysis of cholesterol esters: 132, 2
- Retinol metabolism: 130, 27
- Glycolysis / Gluconeogenesis: 124, 55
- Miscellaneous: 123, 37
- Omega-6 fatty acid metabolism: 114, 33
- Fatty acid biosynthesis (unsaturated): 112, 12
- Acylglycerides metabolism: 111, 23
- Folate metabolism: 110, 16
- Chondroitin / heparan sulfate biosynthesis: 107, 28
- Fatty acid biosynthesis: 107, 19
- Chondroitin sulfate degradation: 104, 13
- Eicosanoid metabolism: 103, 16
- Arginine and proline metabolism: 102, 35
- Valine, leucine, and isoleucine metabolism: 102, 42
- Pentose phosphate pathway: 90, 24
- Pyruvate metabolism: 84, 32
- Propanoate metabolism: 82, 34
- Nicotinate and nicotinamide metabolism: 82, 34
- Steroid metabolism: 79, 36
- Cysteine and methionine metabolism: 74, 28
- Glycine, serine and threonine metabolism: 71, 32
- Fatty acid elongation (even-chain): 70, 12
- Tyrosine metabolism: 68, 18
- Glutathione metabolism: 67, 25
- Biopterin metabolism: 65, 7
- Cholesterol metabolism: 64, 25
- Linoleate metabolism: 62, 13
- Beta oxidation of even-chain fatty acids (peroxisomal): 61, 8
- Beta oxidation of odd-chain fatty acids (mitochondrial): 59, 11
- Beta oxidation of unsaturated fatty acids (n-9) (peroxisomal): 55, 9
- Galactose metabolism: 52, 21
- Androgen metabolism: 52, 14
- Pantothenate and CoA biosynthesis: 51, 13
- Protein degradation: 50, 16
- Glycosylphosphatidylinositol (GPI)-anchor biosynthesis: 50, 24
- Vitamin D metabolism: 49, 5
- Fructose and mannose metabolism: 48, 23
- Fatty acid biosynthesis (even-chain): 47, 5
- Beta oxidation of poly-unsaturated fatty acids (mitochondrial): 47, 11
- Glycosphingolipid biosynthesis-ganglio series: 47, 14
- Ether lipid metabolism: 47, 25
- Histidine metabolism: 45, 28
- Beta oxidation of phytanic acid (peroxisomal): 44, 19
- Cholesterol biosynthesis 1 (Bloch pathway): 44, 18
- Beta oxidation of unsaturated fatty acids (n-9) (mitochondrial): 43, 13
- Fatty acid elongation (odd-chain): 42, 12
- Beta oxidation of di-unsaturated fatty acids (n-6) (mitochondrial): 42, 15
- Alanine, aspartate and glutamate metabolism: 41, 23
- O-glycan metabolism: 41, 22
- Starch and sucrose metabolism: 39, 16
- Amino sugar and nucleotide sugar metabolism: 38, 24
- Fatty acid desaturation (even-chain): 38, 5
- Beta oxidation of unsaturated fatty acids (n-7) (mitochondrial): 36, 13
- Oxidative phosphorylation: 34, 99
- Heparan sulfate degradation: 32, 11
- Cholesterol biosynthesis 3 (Kandustch-Russell pathway): 30, 9
- Fatty acid biosynthesis (odd-chain): 29, 1
- Beta oxidation of di-unsaturated fatty acids (n-6) (peroxisomal): 29, 11
- Butanoate metabolism: 28, 16
- Glycosphingolipid biosynthesis-lacto and neolacto series: 28, 11
- Pentose and glucuronate interconversions: 27, 12
- Porphyrin metabolism: 26, 16
- C5-branched dibasic acid metabolism: 24, 3
- Metabolism of other amino acids: 22, 7
- Carnitine shuttle (peroxisomal): 20, 6
- Beta-alanine metabolism: 20, 12
- Aminoacyl-tRNA biosynthesis: 20, 20
- Vitamin B6 metabolism: 20, 7
- Pool reactions: 19, 12
- Tryptophan metabolism: 16, 13
- Serotonin and melatonin biosynthesis: 16, 12
- Glycosphingolipid biosynthesis-globo series: 15, 12
- Biotin metabolism: 14, 3
- Vitamin B12 metabolism: 13, 2
- Beta oxidation of branched-chain fatty acids (mitochondrial): 13, 9
- Phosphatidylinositol phosphate metabolism: 13, 9
- Beta oxidation of unsaturated fatty acids (n-7) (peroxisomal): 12, 9
- Blood group biosynthesis: 12, 8
- Protein assembly: 11, 7
- Terpenoid backbone biosynthesis: 11, 7
- Bile acid recycling: 11, 8
- Ascorbate and aldarate metabolism: 11, 8
- Peptide metabolism: 10, 0
- Nitrogen metabolism: 10, 4
- ROS detoxification: 10, 4
- Ubiquinone synthesis: 9, 3
- Sulfur metabolism: 9, 5
- Riboflavin metabolism: 9, 8
- Artificial reactions: 7, 0
- Vitamin A metabolism: 7, 4
- Fatty acid desaturation (odd-chain): 6, 2
- Heme degradation: 5, 2
- Thiamine metabolism: 5, 3
- Cholesterol biosynthesis 2: 4, 3
- Lipoic acid metabolism: 2, 1
- Heme synthesis: 2, 2
- Phenylalanine metabolism: 2, 1
- Beta oxidation of odd-chain fatty acids (peroxisomal): 1, 0
- Glucocorticoid biosynthesis: 1, 1
- Vitamin B2 metabolism: 1, 1
- CoA synthesis: 1, 1
- Exchange and demand reactions: 1, 0

Biomass reaction Protein pool for biomass reaction: 0.0721 glycyl-tRNA(gly) + 0.0801 L-alanyl-tRNA(ala) + 0.0512 L-arginyl-tRNA(arg) + 0.0375 L-asparaginyl-tRNA(asn) + 0.0556 L-aspartyl-tRNA(asp) + 0.0183 L-cysteinyl-tRNA(cys) + 0.0428 L-glutaminyl-tRNA(gln) + 0.0783 L-glutamyl-tRNA(glu) + 0.0228 L-histidyl-tRNA(his) + 0.0442 L-isoleucyl-tRNA(ile) + 0.0911 L-leucyl-tRNA(leu) + 0.0719 L-lysyl-tRNA(lys) + 0.0222 L-methionyl-tRNA(met) + 0.0368 L-phenylalanyl-tRNA(phe) + 0.051 L-prolyl-tRNA(pro) + 0.0661 L-seryl-tRNA(ser) + 0.0535 L-threonyl-tRNA(thr) + 0.0098 L-tryptophanyl-tRNA(trp) + 0.0281 L-tyrosyl-tRNA(tyr) + 0.0667 L-valyl-tRNA(val) => 0.0801 tRNA(ala) + 0.0512 tRNA(arg) + 0.0375 tRNA(asn) + 0.0556 tRNA(asp) + 0.0183 tRNA(cys) + 0.0428 tRNA(gln) + 0.0783 tRNA(glu) + 0.0721 tRNA(gly) + 0.0228 tRNA(his) + 0.0442 tRNA(ile) + 0.0911 tRNA(leu) + 0.0719 tRNA(lys) + 0.0222 tRNA(met) + 0.0368 tRNA(phe) + 0.051 tRNA(pro) + 0.0661 tRNA(ser) + 0.0535 tRNA(thr) + 0.0098 tRNA(trp) + 0.0281 tRNA(tyr) + 0.0667 tRNA(val) + protein pool biomass

Biomass reaction Lipid pool for biomass reaction: 0.1155 cholesterol + 0.0115 cholesterol-ester pool + 0.0205 CL pool + 0.5029 PC-LD pool + 0.1905 PE-LD pool + 0.0692 PI pool + 0.019 PS-LD pool + 0.0613 SM pool + 0.0096 PG-CL pool => lipid pool biomass